Fatty acid activation (cytosolic) in Homo sapiens (part 3 of 3)
Subsystem of ecModel_batch (SysBioChalmers/EnzymeConstrained_humanModels), a genome-scale metabolic model of Homo sapiens. It holds 589 reactions and 6 genes.

402. (reversible) (arm) (arm_HMR_0365_REV)
   ATP + CoA + DPA → pmet_HMR_0365_REV  (cytosol)
   Genes: ACSL4 or ACSL3 or ACSL1 or ACSL5

403. (reversible) (No1) (HMR_0365_REVNo1)
   0.0095785 prot_O60488 [extracellular] + pmet_HMR_0365_REV [cytosol] → (7Z,10Z,13Z,16Z,19Z)-docosapentaenoyl-CoA [cytosol] + AMP [cytosol] + PPi [cytosol]
   Genes: ACSL4

404. (reversible) (No2) (HMR_0365_REVNo2)
   0.0095785 prot_O95573 [extracellular] + pmet_HMR_0365_REV [cytosol] → (7Z,10Z,13Z,16Z,19Z)-docosapentaenoyl-CoA [cytosol] + AMP [cytosol] + PPi [cytosol]
   Genes: ACSL3

405. (reversible) (No3) (HMR_0365_REVNo3)
   0.0095785 prot_P33121 [extracellular] + pmet_HMR_0365_REV [cytosol] → (7Z,10Z,13Z,16Z,19Z)-docosapentaenoyl-CoA [cytosol] + AMP [cytosol] + PPi [cytosol]
   Genes: ACSL1

406. (reversible) (No4) (HMR_0365_REVNo4)
   0.0095785 prot_Q9ULC5 [extracellular] + pmet_HMR_0365_REV [cytosol] → (7Z,10Z,13Z,16Z,19Z)-docosapentaenoyl-CoA [cytosol] + AMP [cytosol] + PPi [cytosol]
   Genes: ACSL5

407. (No2) (HMR_0365No2)
   0.00023148 prot_O95573 [extracellular] + pmet_HMR_0365 [cytosol] → ATP [cytosol] + CoA [cytosol] + DPA [cytosol]
   Genes: ACSL3

408. (No3) (HMR_0365No3)
   0.00023148 prot_P33121 [extracellular] + pmet_HMR_0365 [cytosol] → ATP [cytosol] + CoA [cytosol] + DPA [cytosol]
   Genes: ACSL1

409. (No4) (HMR_0365No4)
   0.00023148 prot_Q9ULC5 [extracellular] + pmet_HMR_0365 [cytosol] → ATP [cytosol] + CoA [cytosol] + DPA [cytosol]
   Genes: ACSL5

410. (arm) (arm_HMR_0369)
   (9Z,12Z,15Z,18Z,21Z)-TPA + ATP + CoA → pmet_HMR_0369  (cytosol)
   Genes: ACSL4 or ACSL3 or ACSL1 or ACSL5

411. (No1) (HMR_0369No1)
   0.0095785 prot_O60488 [extracellular] + pmet_HMR_0369 [cytosol] → (9Z,12Z,15Z,18Z,21Z)-tetracosapentaenoyl-CoA [cytosol] + AMP [cytosol] + PPi [cytosol]
   Genes: ACSL4

412. (reversible) (arm) (arm_HMR_0369_REV)
   (9Z,12Z,15Z,18Z,21Z)-tetracosapentaenoyl-CoA + AMP + PPi → pmet_HMR_0369_REV  (cytosol)
   Genes: ACSL4 or ACSL3 or ACSL1 or ACSL5

413. (reversible) (No1) (HMR_0369_REVNo1)
   0.00023148 prot_O60488 [extracellular] + pmet_HMR_0369_REV [cytosol] → (9Z,12Z,15Z,18Z,21Z)-TPA [cytosol] + ATP [cytosol] + CoA [cytosol]
   Genes: ACSL4

414. (reversible) (No2) (HMR_0369_REVNo2)
   0.00023148 prot_O95573 [extracellular] + pmet_HMR_0369_REV [cytosol] → (9Z,12Z,15Z,18Z,21Z)-TPA [cytosol] + ATP [cytosol] + CoA [cytosol]
   Genes: ACSL3

415. (reversible) (No3) (HMR_0369_REVNo3)
   0.00023148 prot_P33121 [extracellular] + pmet_HMR_0369_REV [cytosol] → (9Z,12Z,15Z,18Z,21Z)-TPA [cytosol] + ATP [cytosol] + CoA [cytosol]
   Genes: ACSL1

416. (reversible) (No4) (HMR_0369_REVNo4)
   0.00023148 prot_Q9ULC5 [extracellular] + pmet_HMR_0369_REV [cytosol] → (9Z,12Z,15Z,18Z,21Z)-TPA [cytosol] + ATP [cytosol] + CoA [cytosol]
   Genes: ACSL5

417. (No2) (HMR_0369No2)
   0.0095785 prot_O95573 [extracellular] + pmet_HMR_0369 [cytosol] → (9Z,12Z,15Z,18Z,21Z)-tetracosapentaenoyl-CoA [cytosol] + AMP [cytosol] + PPi [cytosol]
   Genes: ACSL3

418. (No3) (HMR_0369No3)
   0.0095785 prot_P33121 [extracellular] + pmet_HMR_0369 [cytosol] → (9Z,12Z,15Z,18Z,21Z)-tetracosapentaenoyl-CoA [cytosol] + AMP [cytosol] + PPi [cytosol]
   Genes: ACSL1

419. (No4) (HMR_0369No4)
   0.0095785 prot_Q9ULC5 [extracellular] + pmet_HMR_0369 [cytosol] → (9Z,12Z,15Z,18Z,21Z)-tetracosapentaenoyl-CoA [cytosol] + AMP [cytosol] + PPi [cytosol]
   Genes: ACSL5

420. (arm) (arm_HMR_0373)
   (6Z,9Z,12Z,15Z,18Z,21Z)-THA + ATP + CoA → pmet_HMR_0373  (cytosol)
   Genes: ACSL4 or ACSL3 or ACSL1 or ACSL5

421. (No1) (HMR_0373No1)
   0.0095785 prot_O60488 [extracellular] + pmet_HMR_0373 [cytosol] → (6Z,9Z,12Z,15Z,18Z,21Z)-tetracosahexaenoyl-CoA [cytosol] + AMP [cytosol] + PPi [cytosol]
   Genes: ACSL4

422. (reversible) (arm) (arm_HMR_0373_REV)
   (6Z,9Z,12Z,15Z,18Z,21Z)-tetracosahexaenoyl-CoA + AMP + PPi → pmet_HMR_0373_REV  (cytosol)
   Genes: ACSL4 or ACSL3 or ACSL1 or ACSL5

423. (reversible) (No1) (HMR_0373_REVNo1)
   0.00023148 prot_O60488 [extracellular] + pmet_HMR_0373_REV [cytosol] → (6Z,9Z,12Z,15Z,18Z,21Z)-THA [cytosol] + ATP [cytosol] + CoA [cytosol]
   Genes: ACSL4

424. (reversible) (No2) (HMR_0373_REVNo2)
   0.00023148 prot_O95573 [extracellular] + pmet_HMR_0373_REV [cytosol] → (6Z,9Z,12Z,15Z,18Z,21Z)-THA [cytosol] + ATP [cytosol] + CoA [cytosol]
   Genes: ACSL3

425. (reversible) (No3) (HMR_0373_REVNo3)
   0.00023148 prot_P33121 [extracellular] + pmet_HMR_0373_REV [cytosol] → (6Z,9Z,12Z,15Z,18Z,21Z)-THA [cytosol] + ATP [cytosol] + CoA [cytosol]
   Genes: ACSL1

426. (reversible) (No4) (HMR_0373_REVNo4)
   0.00023148 prot_Q9ULC5 [extracellular] + pmet_HMR_0373_REV [cytosol] → (6Z,9Z,12Z,15Z,18Z,21Z)-THA [cytosol] + ATP [cytosol] + CoA [cytosol]
   Genes: ACSL5

427. (No2) (HMR_0373No2)
   0.0095785 prot_O95573 [extracellular] + pmet_HMR_0373 [cytosol] → (6Z,9Z,12Z,15Z,18Z,21Z)-tetracosahexaenoyl-CoA [cytosol] + AMP [cytosol] + PPi [cytosol]
   Genes: ACSL3

428. (No3) (HMR_0373No3)
   0.0095785 prot_P33121 [extracellular] + pmet_HMR_0373 [cytosol] → (6Z,9Z,12Z,15Z,18Z,21Z)-tetracosahexaenoyl-CoA [cytosol] + AMP [cytosol] + PPi [cytosol]
   Genes: ACSL1

429. (No4) (HMR_0373No4)
   0.0095785 prot_Q9ULC5 [extracellular] + pmet_HMR_0373 [cytosol] → (6Z,9Z,12Z,15Z,18Z,21Z)-tetracosahexaenoyl-CoA [cytosol] + AMP [cytosol] + PPi [cytosol]
   Genes: ACSL5

430. (arm) (arm_HMR_0377)
   (4Z,7Z,10Z,13Z,16Z,19Z)-docosahexaenoyl-CoA + AMP + PPi → pmet_HMR_0377  (cytosol)
   Genes: ACSL4 or ACSL3 or ACSL1 or ACSL5

431. (No1) (HMR_0377No1)
   0.00023148 prot_O60488 [extracellular] + pmet_HMR_0377 [cytosol] → ATP [cytosol] + CoA [cytosol] + DHA [cytosol]
   Genes: ACSL4

432. (reversible) (arm) (arm_HMR_0377_REV)
   ATP + CoA + DHA → pmet_HMR_0377_REV  (cytosol)
   Genes: ACSL4 or ACSL3 or ACSL1 or ACSL5

433. (reversible) (No1) (HMR_0377_REVNo1)
   0.0095785 prot_O60488 [extracellular] + pmet_HMR_0377_REV [cytosol] → (4Z,7Z,10Z,13Z,16Z,19Z)-docosahexaenoyl-CoA [cytosol] + AMP [cytosol] + PPi [cytosol]
   Genes: ACSL4

434. (reversible) (No2) (HMR_0377_REVNo2)
   0.0095785 prot_O95573 [extracellular] + pmet_HMR_0377_REV [cytosol] → (4Z,7Z,10Z,13Z,16Z,19Z)-docosahexaenoyl-CoA [cytosol] + AMP [cytosol] + PPi [cytosol]
   Genes: ACSL3

435. (reversible) (No3) (HMR_0377_REVNo3)
   0.0095785 prot_P33121 [extracellular] + pmet_HMR_0377_REV [cytosol] → (4Z,7Z,10Z,13Z,16Z,19Z)-docosahexaenoyl-CoA [cytosol] + AMP [cytosol] + PPi [cytosol]
   Genes: ACSL1

436. (reversible) (No4) (HMR_0377_REVNo4)
   0.0095785 prot_Q9ULC5 [extracellular] + pmet_HMR_0377_REV [cytosol] → (4Z,7Z,10Z,13Z,16Z,19Z)-docosahexaenoyl-CoA [cytosol] + AMP [cytosol] + PPi [cytosol]
   Genes: ACSL5

437. (No2) (HMR_0377No2)
   0.00023148 prot_O95573 [extracellular] + pmet_HMR_0377 [cytosol] → ATP [cytosol] + CoA [cytosol] + DHA [cytosol]
   Genes: ACSL3

438. (No3) (HMR_0377No3)
   0.00023148 prot_P33121 [extracellular] + pmet_HMR_0377 [cytosol] → ATP [cytosol] + CoA [cytosol] + DHA [cytosol]
   Genes: ACSL1

439. (No4) (HMR_0377No4)
   0.00023148 prot_Q9ULC5 [extracellular] + pmet_HMR_0377 [cytosol] → ATP [cytosol] + CoA [cytosol] + DHA [cytosol]
   Genes: ACSL5

440. (arm) (arm_HMR_0381)
   (11Z,14Z,17Z)-eicosatrienoic acid + ATP + CoA → pmet_HMR_0381  (cytosol)
   Genes: ACSL4 or ACSL3 or ACSL1 or ACSL5

441. (No1) (HMR_0381No1)
   0.0095785 prot_O60488 [extracellular] + pmet_HMR_0381 [cytosol] → (11Z,14Z,17Z)-eicosatrienoyl-CoA [cytosol] + AMP [cytosol] + PPi [cytosol]
   Genes: ACSL4

442. (reversible) (arm) (arm_HMR_0381_REV)
   (11Z,14Z,17Z)-eicosatrienoyl-CoA + AMP + PPi → pmet_HMR_0381_REV  (cytosol)
   Genes: ACSL4 or ACSL3 or ACSL1 or ACSL5

443. (reversible) (No1) (HMR_0381_REVNo1)
   0.00023148 prot_O60488 [extracellular] + pmet_HMR_0381_REV [cytosol] → (11Z,14Z,17Z)-eicosatrienoic acid [cytosol] + ATP [cytosol] + CoA [cytosol]
   Genes: ACSL4

444. (reversible) (No2) (HMR_0381_REVNo2)
   0.00023148 prot_O95573 [extracellular] + pmet_HMR_0381_REV [cytosol] → (11Z,14Z,17Z)-eicosatrienoic acid [cytosol] + ATP [cytosol] + CoA [cytosol]
   Genes: ACSL3

445. (reversible) (No3) (HMR_0381_REVNo3)
   0.00023148 prot_P33121 [extracellular] + pmet_HMR_0381_REV [cytosol] → (11Z,14Z,17Z)-eicosatrienoic acid [cytosol] + ATP [cytosol] + CoA [cytosol]
   Genes: ACSL1

446. (reversible) (No4) (HMR_0381_REVNo4)
   0.00023148 prot_Q9ULC5 [extracellular] + pmet_HMR_0381_REV [cytosol] → (11Z,14Z,17Z)-eicosatrienoic acid [cytosol] + ATP [cytosol] + CoA [cytosol]
   Genes: ACSL5

447. (No2) (HMR_0381No2)
   0.0095785 prot_O95573 [extracellular] + pmet_HMR_0381 [cytosol] → (11Z,14Z,17Z)-eicosatrienoyl-CoA [cytosol] + AMP [cytosol] + PPi [cytosol]
   Genes: ACSL3

448. (No3) (HMR_0381No3)
   0.0095785 prot_P33121 [extracellular] + pmet_HMR_0381 [cytosol] → (11Z,14Z,17Z)-eicosatrienoyl-CoA [cytosol] + AMP [cytosol] + PPi [cytosol]
   Genes: ACSL1

449. (No4) (HMR_0381No4)
   0.0095785 prot_Q9ULC5 [extracellular] + pmet_HMR_0381 [cytosol] → (11Z,14Z,17Z)-eicosatrienoyl-CoA [cytosol] + AMP [cytosol] + PPi [cytosol]
   Genes: ACSL5

450. (arm) (arm_HMR_0385)
   13,16,19-docosatrienoic acid + ATP + CoA → pmet_HMR_0385  (cytosol)
   Genes: ACSL4 or ACSL3 or ACSL1 or ACSL5

451. (No1) (HMR_0385No1)
   0.0095785 prot_O60488 [extracellular] + pmet_HMR_0385 [cytosol] → 13,16,19-docosatrienoyl-CoA [cytosol] + AMP [cytosol] + PPi [cytosol]
   Genes: ACSL4

452. (reversible) (arm) (arm_HMR_0385_REV)
   13,16,19-docosatrienoyl-CoA + AMP + PPi → pmet_HMR_0385_REV  (cytosol)
   Genes: ACSL4 or ACSL3 or ACSL1 or ACSL5

453. (reversible) (No1) (HMR_0385_REVNo1)
   0.00023148 prot_O60488 [extracellular] + pmet_HMR_0385_REV [cytosol] → 13,16,19-docosatrienoic acid [cytosol] + ATP [cytosol] + CoA [cytosol]
   Genes: ACSL4

454. (reversible) (No2) (HMR_0385_REVNo2)
   0.00023148 prot_O95573 [extracellular] + pmet_HMR_0385_REV [cytosol] → 13,16,19-docosatrienoic acid [cytosol] + ATP [cytosol] + CoA [cytosol]
   Genes: ACSL3

455. (reversible) (No3) (HMR_0385_REVNo3)
   0.00023148 prot_P33121 [extracellular] + pmet_HMR_0385_REV [cytosol] → 13,16,19-docosatrienoic acid [cytosol] + ATP [cytosol] + CoA [cytosol]
   Genes: ACSL1

456. (reversible) (No4) (HMR_0385_REVNo4)
   0.00023148 prot_Q9ULC5 [extracellular] + pmet_HMR_0385_REV [cytosol] → 13,16,19-docosatrienoic acid [cytosol] + ATP [cytosol] + CoA [cytosol]
   Genes: ACSL5

457. (No2) (HMR_0385No2)
   0.0095785 prot_O95573 [extracellular] + pmet_HMR_0385 [cytosol] → 13,16,19-docosatrienoyl-CoA [cytosol] + AMP [cytosol] + PPi [cytosol]
   Genes: ACSL3

458. (No3) (HMR_0385No3)
   0.0095785 prot_P33121 [extracellular] + pmet_HMR_0385 [cytosol] → 13,16,19-docosatrienoyl-CoA [cytosol] + AMP [cytosol] + PPi [cytosol]
   Genes: ACSL1

459. (No4) (HMR_0385No4)
   0.0095785 prot_Q9ULC5 [extracellular] + pmet_HMR_0385 [cytosol] → 13,16,19-docosatrienoyl-CoA [cytosol] + AMP [cytosol] + PPi [cytosol]
   Genes: ACSL5

460. (arm) (arm_HMR_0389)
   10,13,16,19-docosatetraenoic acid + ATP + CoA → pmet_HMR_0389  (cytosol)
   Genes: ACSL4 or ACSL3 or ACSL1 or ACSL5

461. (No1) (HMR_0389No1)
   0.0095785 prot_O60488 [extracellular] + pmet_HMR_0389 [cytosol] → 10,13,16,19-docosatetraenoyl-CoA [cytosol] + AMP [cytosol] + PPi [cytosol]
   Genes: ACSL4

462. (reversible) (arm) (arm_HMR_0389_REV)
   10,13,16,19-docosatetraenoyl-CoA + AMP + PPi → pmet_HMR_0389_REV  (cytosol)
   Genes: ACSL4 or ACSL3 or ACSL1 or ACSL5

463. (reversible) (No1) (HMR_0389_REVNo1)
   0.00023148 prot_O60488 [extracellular] + pmet_HMR_0389_REV [cytosol] → 10,13,16,19-docosatetraenoic acid [cytosol] + ATP [cytosol] + CoA [cytosol]
   Genes: ACSL4

464. (reversible) (No2) (HMR_0389_REVNo2)
   0.00023148 prot_O95573 [extracellular] + pmet_HMR_0389_REV [cytosol] → 10,13,16,19-docosatetraenoic acid [cytosol] + ATP [cytosol] + CoA [cytosol]
   Genes: ACSL3

465. (reversible) (No3) (HMR_0389_REVNo3)
   0.00023148 prot_P33121 [extracellular] + pmet_HMR_0389_REV [cytosol] → 10,13,16,19-docosatetraenoic acid [cytosol] + ATP [cytosol] + CoA [cytosol]
   Genes: ACSL1

466. (reversible) (No4) (HMR_0389_REVNo4)
   0.00023148 prot_Q9ULC5 [extracellular] + pmet_HMR_0389_REV [cytosol] → 10,13,16,19-docosatetraenoic acid [cytosol] + ATP [cytosol] + CoA [cytosol]
   Genes: ACSL5

467. (No2) (HMR_0389No2)
   0.0095785 prot_O95573 [extracellular] + pmet_HMR_0389 [cytosol] → 10,13,16,19-docosatetraenoyl-CoA [cytosol] + AMP [cytosol] + PPi [cytosol]
   Genes: ACSL3

468. (No3) (HMR_0389No3)
   0.0095785 prot_P33121 [extracellular] + pmet_HMR_0389 [cytosol] → 10,13,16,19-docosatetraenoyl-CoA [cytosol] + AMP [cytosol] + PPi [cytosol]
   Genes: ACSL1

469. (No4) (HMR_0389No4)
   0.0095785 prot_Q9ULC5 [extracellular] + pmet_HMR_0389 [cytosol] → 10,13,16,19-docosatetraenoyl-CoA [cytosol] + AMP [cytosol] + PPi [cytosol]
   Genes: ACSL5

470. (arm) (arm_HMR_0393)
   12,15,18,21-tetracosatetraenoic acid + ATP + CoA → pmet_HMR_0393  (cytosol)
   Genes: ACSL4 or ACSL3 or ACSL1 or ACSL5

471. (No1) (HMR_0393No1)
   0.0095785 prot_O60488 [extracellular] + pmet_HMR_0393 [cytosol] → 12,15,18,21-tetracosatetraenoyl-CoA [cytosol] + AMP [cytosol] + PPi [cytosol]
   Genes: ACSL4

472. (reversible) (arm) (arm_HMR_0393_REV)
   12,15,18,21-tetracosatetraenoyl-CoA + AMP + PPi → pmet_HMR_0393_REV  (cytosol)
   Genes: ACSL4 or ACSL3 or ACSL1 or ACSL5

473. (reversible) (No1) (HMR_0393_REVNo1)
   0.00023148 prot_O60488 [extracellular] + pmet_HMR_0393_REV [cytosol] → 12,15,18,21-tetracosatetraenoic acid [cytosol] + ATP [cytosol] + CoA [cytosol]
   Genes: ACSL4

474. (reversible) (No2) (HMR_0393_REVNo2)
   0.00023148 prot_O95573 [extracellular] + pmet_HMR_0393_REV [cytosol] → 12,15,18,21-tetracosatetraenoic acid [cytosol] + ATP [cytosol] + CoA [cytosol]
   Genes: ACSL3

475. (reversible) (No3) (HMR_0393_REVNo3)
   0.00023148 prot_P33121 [extracellular] + pmet_HMR_0393_REV [cytosol] → 12,15,18,21-tetracosatetraenoic acid [cytosol] + ATP [cytosol] + CoA [cytosol]
   Genes: ACSL1

476. (reversible) (No4) (HMR_0393_REVNo4)
   0.00023148 prot_Q9ULC5 [extracellular] + pmet_HMR_0393_REV [cytosol] → 12,15,18,21-tetracosatetraenoic acid [cytosol] + ATP [cytosol] + CoA [cytosol]
   Genes: ACSL5

477. (No2) (HMR_0393No2)
   0.0095785 prot_O95573 [extracellular] + pmet_HMR_0393 [cytosol] → 12,15,18,21-tetracosatetraenoyl-CoA [cytosol] + AMP [cytosol] + PPi [cytosol]
   Genes: ACSL3

478. (No3) (HMR_0393No3)
   0.0095785 prot_P33121 [extracellular] + pmet_HMR_0393 [cytosol] → 12,15,18,21-tetracosatetraenoyl-CoA [cytosol] + AMP [cytosol] + PPi [cytosol]
   Genes: ACSL1

479. (No4) (HMR_0393No4)
   0.0095785 prot_Q9ULC5 [extracellular] + pmet_HMR_0393 [cytosol] → 12,15,18,21-tetracosatetraenoyl-CoA [cytosol] + AMP [cytosol] + PPi [cytosol]
   Genes: ACSL5

480. (arm) (arm_HMR_0397)
   AMP + linoleoyl-CoA + PPi → pmet_HMR_0397  (cytosol)
   Genes: ACSL4 or ACSL3 or ACSL1 or ACSL5

481. (No1) (HMR_0397No1)
   0.00023148 prot_O60488 [extracellular] + pmet_HMR_0397 [cytosol] → ATP [cytosol] + CoA [cytosol] + linoleate [cytosol]
   Genes: ACSL4

482. (reversible) (arm) (arm_HMR_0397_REV)
   ATP + CoA + linoleate → pmet_HMR_0397_REV  (cytosol)
   Genes: ACSL4 or ACSL3 or ACSL1 or ACSL5

483. (reversible) (No1) (HMR_0397_REVNo1)
   0.0095785 prot_O60488 [extracellular] + pmet_HMR_0397_REV [cytosol] → AMP [cytosol] + linoleoyl-CoA [cytosol] + PPi [cytosol]
   Genes: ACSL4

484. (reversible) (No2) (HMR_0397_REVNo2)
   0.0095785 prot_O95573 [extracellular] + pmet_HMR_0397_REV [cytosol] → AMP [cytosol] + linoleoyl-CoA [cytosol] + PPi [cytosol]
   Genes: ACSL3

485. (reversible) (No3) (HMR_0397_REVNo3)
   0.0095785 prot_P33121 [extracellular] + pmet_HMR_0397_REV [cytosol] → AMP [cytosol] + linoleoyl-CoA [cytosol] + PPi [cytosol]
   Genes: ACSL1

486. (reversible) (No4) (HMR_0397_REVNo4)
   0.0095785 prot_Q9ULC5 [extracellular] + pmet_HMR_0397_REV [cytosol] → AMP [cytosol] + linoleoyl-CoA [cytosol] + PPi [cytosol]
   Genes: ACSL5

487. (No2) (HMR_0397No2)
   0.00023148 prot_O95573 [extracellular] + pmet_HMR_0397 [cytosol] → ATP [cytosol] + CoA [cytosol] + linoleate [cytosol]
   Genes: ACSL3

488. (No3) (HMR_0397No3)
   0.00023148 prot_P33121 [extracellular] + pmet_HMR_0397 [cytosol] → ATP [cytosol] + CoA [cytosol] + linoleate [cytosol]
   Genes: ACSL1

489. (No4) (HMR_0397No4)
   0.00023148 prot_Q9ULC5 [extracellular] + pmet_HMR_0397 [cytosol] → ATP [cytosol] + CoA [cytosol] + linoleate [cytosol]
   Genes: ACSL5

490. (arm) (arm_HMR_0401)
   AMP + gamma-linolenoyl-CoA + PPi → pmet_HMR_0401  (cytosol)
   Genes: ACSL4 or ACSL3 or ACSL1 or ACSL5

491. (No1) (HMR_0401No1)
   0.00023148 prot_O60488 [extracellular] + pmet_HMR_0401 [cytosol] → ATP [cytosol] + CoA [cytosol] + gamma-linolenate [cytosol]
   Genes: ACSL4

492. (reversible) (arm) (arm_HMR_0401_REV)
   ATP + CoA + gamma-linolenate → pmet_HMR_0401_REV  (cytosol)
   Genes: ACSL4 or ACSL3 or ACSL1 or ACSL5

493. (reversible) (No1) (HMR_0401_REVNo1)
   0.0095785 prot_O60488 [extracellular] + pmet_HMR_0401_REV [cytosol] → AMP [cytosol] + gamma-linolenoyl-CoA [cytosol] + PPi [cytosol]
   Genes: ACSL4

494. (reversible) (No2) (HMR_0401_REVNo2)
   0.0095785 prot_O95573 [extracellular] + pmet_HMR_0401_REV [cytosol] → AMP [cytosol] + gamma-linolenoyl-CoA [cytosol] + PPi [cytosol]
   Genes: ACSL3

495. (reversible) (No3) (HMR_0401_REVNo3)
   0.0095785 prot_P33121 [extracellular] + pmet_HMR_0401_REV [cytosol] → AMP [cytosol] + gamma-linolenoyl-CoA [cytosol] + PPi [cytosol]
   Genes: ACSL1

496. (reversible) (No4) (HMR_0401_REVNo4)
   0.0095785 prot_Q9ULC5 [extracellular] + pmet_HMR_0401_REV [cytosol] → AMP [cytosol] + gamma-linolenoyl-CoA [cytosol] + PPi [cytosol]
   Genes: ACSL5

497. (No2) (HMR_0401No2)
   0.00023148 prot_O95573 [extracellular] + pmet_HMR_0401 [cytosol] → ATP [cytosol] + CoA [cytosol] + gamma-linolenate [cytosol]
   Genes: ACSL3

498. (No3) (HMR_0401No3)
   0.00023148 prot_P33121 [extracellular] + pmet_HMR_0401 [cytosol] → ATP [cytosol] + CoA [cytosol] + gamma-linolenate [cytosol]
   Genes: ACSL1

499. (No4) (HMR_0401No4)
   0.00023148 prot_Q9ULC5 [extracellular] + pmet_HMR_0401 [cytosol] → ATP [cytosol] + CoA [cytosol] + gamma-linolenate [cytosol]
   Genes: ACSL5

500. (arm) (arm_HMR_0405)
   AMP + dihomo-gamma-linolenoyl-CoA + PPi → pmet_HMR_0405  (cytosol)
   Genes: ACSL4 or ACSL3 or ACSL1 or ACSL5

501. (No1) (HMR_0405No1)
   0.00023148 prot_O60488 [extracellular] + pmet_HMR_0405 [cytosol] → ATP [cytosol] + CoA [cytosol] + dihomo-gamma-linolenate [cytosol]
   Genes: ACSL4

502. (reversible) (arm) (arm_HMR_0405_REV)
   ATP + CoA + dihomo-gamma-linolenate → pmet_HMR_0405_REV  (cytosol)
   Genes: ACSL4 or ACSL3 or ACSL1 or ACSL5

503. (reversible) (No1) (HMR_0405_REVNo1)
   0.0095785 prot_O60488 [extracellular] + pmet_HMR_0405_REV [cytosol] → AMP [cytosol] + dihomo-gamma-linolenoyl-CoA [cytosol] + PPi [cytosol]
   Genes: ACSL4

504. (reversible) (No2) (HMR_0405_REVNo2)
   0.0095785 prot_O95573 [extracellular] + pmet_HMR_0405_REV [cytosol] → AMP [cytosol] + dihomo-gamma-linolenoyl-CoA [cytosol] + PPi [cytosol]
   Genes: ACSL3

505. (reversible) (No3) (HMR_0405_REVNo3)
   0.0095785 prot_P33121 [extracellular] + pmet_HMR_0405_REV [cytosol] → AMP [cytosol] + dihomo-gamma-linolenoyl-CoA [cytosol] + PPi [cytosol]
   Genes: ACSL1

506. (reversible) (No4) (HMR_0405_REVNo4)
   0.0095785 prot_Q9ULC5 [extracellular] + pmet_HMR_0405_REV [cytosol] → AMP [cytosol] + dihomo-gamma-linolenoyl-CoA [cytosol] + PPi [cytosol]
   Genes: ACSL5

507. (No2) (HMR_0405No2)
   0.00023148 prot_O95573 [extracellular] + pmet_HMR_0405 [cytosol] → ATP [cytosol] + CoA [cytosol] + dihomo-gamma-linolenate [cytosol]
   Genes: ACSL3

508. (No3) (HMR_0405No3)
   0.00023148 prot_P33121 [extracellular] + pmet_HMR_0405 [cytosol] → ATP [cytosol] + CoA [cytosol] + dihomo-gamma-linolenate [cytosol]
   Genes: ACSL1

509. (No4) (HMR_0405No4)
   0.00023148 prot_Q9ULC5 [extracellular] + pmet_HMR_0405 [cytosol] → ATP [cytosol] + CoA [cytosol] + dihomo-gamma-linolenate [cytosol]
   Genes: ACSL5

510. (arm) (arm_HMR_0409)
   AMP + arachidonyl-CoA + PPi → pmet_HMR_0409  (cytosol)
   Genes: ACSL4 or ACSL3 or ACSL1 or ACSL5

511. (No1) (HMR_0409No1)
   0.00023148 prot_O60488 [extracellular] + pmet_HMR_0409 [cytosol] → arachidonate [cytosol] + ATP [cytosol] + CoA [cytosol]
   Genes: ACSL4

512. (reversible) (arm) (arm_HMR_0409_REV)
   arachidonate + ATP + CoA → pmet_HMR_0409_REV  (cytosol)
   Genes: ACSL4 or ACSL3 or ACSL1 or ACSL5

513. (reversible) (No1) (HMR_0409_REVNo1)
   0.0095785 prot_O60488 [extracellular] + pmet_HMR_0409_REV [cytosol] → AMP [cytosol] + arachidonyl-CoA [cytosol] + PPi [cytosol]
   Genes: ACSL4

514. (reversible) (No2) (HMR_0409_REVNo2)
   0.0095785 prot_O95573 [extracellular] + pmet_HMR_0409_REV [cytosol] → AMP [cytosol] + arachidonyl-CoA [cytosol] + PPi [cytosol]
   Genes: ACSL3

515. (reversible) (No3) (HMR_0409_REVNo3)
   0.0095785 prot_P33121 [extracellular] + pmet_HMR_0409_REV [cytosol] → AMP [cytosol] + arachidonyl-CoA [cytosol] + PPi [cytosol]
   Genes: ACSL1

516. (reversible) (No4) (HMR_0409_REVNo4)
   0.0095785 prot_Q9ULC5 [extracellular] + pmet_HMR_0409_REV [cytosol] → AMP [cytosol] + arachidonyl-CoA [cytosol] + PPi [cytosol]
   Genes: ACSL5

517. (No2) (HMR_0409No2)
   0.00023148 prot_O95573 [extracellular] + pmet_HMR_0409 [cytosol] → arachidonate [cytosol] + ATP [cytosol] + CoA [cytosol]
   Genes: ACSL3

518. (No3) (HMR_0409No3)
   0.00023148 prot_P33121 [extracellular] + pmet_HMR_0409 [cytosol] → arachidonate [cytosol] + ATP [cytosol] + CoA [cytosol]
   Genes: ACSL1

519. (No4) (HMR_0409No4)
   0.00023148 prot_Q9ULC5 [extracellular] + pmet_HMR_0409 [cytosol] → arachidonate [cytosol] + ATP [cytosol] + CoA [cytosol]
   Genes: ACSL5

520. (arm) (arm_HMR_0413)
   (7Z,10Z,13Z,16Z)-docosatetraenoyl-CoA + AMP + PPi → pmet_HMR_0413  (cytosol)
   Genes: ACSL4 or ACSL3 or ACSL1 or ACSL5

521. (No1) (HMR_0413No1)
   0.00023148 prot_O60488 [extracellular] + pmet_HMR_0413 [cytosol] → adrenic acid [cytosol] + ATP [cytosol] + CoA [cytosol]
   Genes: ACSL4

522. (reversible) (arm) (arm_HMR_0413_REV)
   adrenic acid + ATP + CoA → pmet_HMR_0413_REV  (cytosol)
   Genes: ACSL4 or ACSL3 or ACSL1 or ACSL5

523. (reversible) (No1) (HMR_0413_REVNo1)
   0.0095785 prot_O60488 [extracellular] + pmet_HMR_0413_REV [cytosol] → (7Z,10Z,13Z,16Z)-docosatetraenoyl-CoA [cytosol] + AMP [cytosol] + PPi [cytosol]
   Genes: ACSL4

524. (reversible) (No2) (HMR_0413_REVNo2)
   0.0095785 prot_O95573 [extracellular] + pmet_HMR_0413_REV [cytosol] → (7Z,10Z,13Z,16Z)-docosatetraenoyl-CoA [cytosol] + AMP [cytosol] + PPi [cytosol]
   Genes: ACSL3

525. (reversible) (No3) (HMR_0413_REVNo3)
   0.0095785 prot_P33121 [extracellular] + pmet_HMR_0413_REV [cytosol] → (7Z,10Z,13Z,16Z)-docosatetraenoyl-CoA [cytosol] + AMP [cytosol] + PPi [cytosol]
   Genes: ACSL1

526. (reversible) (No4) (HMR_0413_REVNo4)
   0.0095785 prot_Q9ULC5 [extracellular] + pmet_HMR_0413_REV [cytosol] → (7Z,10Z,13Z,16Z)-docosatetraenoyl-CoA [cytosol] + AMP [cytosol] + PPi [cytosol]
   Genes: ACSL5

527. (No2) (HMR_0413No2)
   0.00023148 prot_O95573 [extracellular] + pmet_HMR_0413 [cytosol] → adrenic acid [cytosol] + ATP [cytosol] + CoA [cytosol]
   Genes: ACSL3

528. (No3) (HMR_0413No3)
   0.00023148 prot_P33121 [extracellular] + pmet_HMR_0413 [cytosol] → adrenic acid [cytosol] + ATP [cytosol] + CoA [cytosol]
   Genes: ACSL1

529. (No4) (HMR_0413No4)
   0.00023148 prot_Q9ULC5 [extracellular] + pmet_HMR_0413 [cytosol] → adrenic acid [cytosol] + ATP [cytosol] + CoA [cytosol]
   Genes: ACSL5

530. (arm) (arm_HMR_0417)
   (9Z,12Z,15Z,18Z)-TTA + ATP + CoA → pmet_HMR_0417  (cytosol)
   Genes: ACSL4 or ACSL3 or ACSL1 or ACSL5

531. (No1) (HMR_0417No1)
   0.0095785 prot_O60488 [extracellular] + pmet_HMR_0417 [cytosol] → (9Z,12Z,15Z,18Z)-tetracosatetraenoyl-CoA [cytosol] + AMP [cytosol] + PPi [cytosol]
   Genes: ACSL4

532. (reversible) (arm) (arm_HMR_0417_REV)
   (9Z,12Z,15Z,18Z)-tetracosatetraenoyl-CoA + AMP + PPi → pmet_HMR_0417_REV  (cytosol)
   Genes: ACSL4 or ACSL3 or ACSL1 or ACSL5

533. (reversible) (No1) (HMR_0417_REVNo1)
   0.00023148 prot_O60488 [extracellular] + pmet_HMR_0417_REV [cytosol] → (9Z,12Z,15Z,18Z)-TTA [cytosol] + ATP [cytosol] + CoA [cytosol]
   Genes: ACSL4

534. (reversible) (No2) (HMR_0417_REVNo2)
   0.00023148 prot_O95573 [extracellular] + pmet_HMR_0417_REV [cytosol] → (9Z,12Z,15Z,18Z)-TTA [cytosol] + ATP [cytosol] + CoA [cytosol]
   Genes: ACSL3

535. (reversible) (No3) (HMR_0417_REVNo3)
   0.00023148 prot_P33121 [extracellular] + pmet_HMR_0417_REV [cytosol] → (9Z,12Z,15Z,18Z)-TTA [cytosol] + ATP [cytosol] + CoA [cytosol]
   Genes: ACSL1

536. (reversible) (No4) (HMR_0417_REVNo4)
   0.00023148 prot_Q9ULC5 [extracellular] + pmet_HMR_0417_REV [cytosol] → (9Z,12Z,15Z,18Z)-TTA [cytosol] + ATP [cytosol] + CoA [cytosol]
   Genes: ACSL5

537. (No2) (HMR_0417No2)
   0.0095785 prot_O95573 [extracellular] + pmet_HMR_0417 [cytosol] → (9Z,12Z,15Z,18Z)-tetracosatetraenoyl-CoA [cytosol] + AMP [cytosol] + PPi [cytosol]
   Genes: ACSL3

538. (No3) (HMR_0417No3)
   0.0095785 prot_P33121 [extracellular] + pmet_HMR_0417 [cytosol] → (9Z,12Z,15Z,18Z)-tetracosatetraenoyl-CoA [cytosol] + AMP [cytosol] + PPi [cytosol]
   Genes: ACSL1

539. (No4) (HMR_0417No4)
   0.0095785 prot_Q9ULC5 [extracellular] + pmet_HMR_0417 [cytosol] → (9Z,12Z,15Z,18Z)-tetracosatetraenoyl-CoA [cytosol] + AMP [cytosol] + PPi [cytosol]
   Genes: ACSL5

540. (arm) (arm_HMR_0421)
   (6Z,9Z,12Z,15Z,18Z)-TPA + ATP + CoA → pmet_HMR_0421  (cytosol)
   Genes: ACSL4 or ACSL3 or ACSL1 or ACSL5

541. (No1) (HMR_0421No1)
   0.0095785 prot_O60488 [extracellular] + pmet_HMR_0421 [cytosol] → (6Z,9Z,12Z,15Z,18Z)-tetracosapentaenoyl-CoA [cytosol] + AMP [cytosol] + PPi [cytosol]
   Genes: ACSL4

542. (reversible) (arm) (arm_HMR_0421_REV)
   (6Z,9Z,12Z,15Z,18Z)-tetracosapentaenoyl-CoA + AMP + PPi → pmet_HMR_0421_REV  (cytosol)
   Genes: ACSL4 or ACSL3 or ACSL1 or ACSL5

543. (reversible) (No1) (HMR_0421_REVNo1)
   0.00023148 prot_O60488 [extracellular] + pmet_HMR_0421_REV [cytosol] → (6Z,9Z,12Z,15Z,18Z)-TPA [cytosol] + ATP [cytosol] + CoA [cytosol]
   Genes: ACSL4

544. (reversible) (No2) (HMR_0421_REVNo2)
   0.00023148 prot_O95573 [extracellular] + pmet_HMR_0421_REV [cytosol] → (6Z,9Z,12Z,15Z,18Z)-TPA [cytosol] + ATP [cytosol] + CoA [cytosol]
   Genes: ACSL3

545. (reversible) (No3) (HMR_0421_REVNo3)
   0.00023148 prot_P33121 [extracellular] + pmet_HMR_0421_REV [cytosol] → (6Z,9Z,12Z,15Z,18Z)-TPA [cytosol] + ATP [cytosol] + CoA [cytosol]
   Genes: ACSL1

546. (reversible) (No4) (HMR_0421_REVNo4)
   0.00023148 prot_Q9ULC5 [extracellular] + pmet_HMR_0421_REV [cytosol] → (6Z,9Z,12Z,15Z,18Z)-TPA [cytosol] + ATP [cytosol] + CoA [cytosol]
   Genes: ACSL5

547. (No2) (HMR_0421No2)
   0.0095785 prot_O95573 [extracellular] + pmet_HMR_0421 [cytosol] → (6Z,9Z,12Z,15Z,18Z)-tetracosapentaenoyl-CoA [cytosol] + AMP [cytosol] + PPi [cytosol]
   Genes: ACSL3

548. (No3) (HMR_0421No3)
   0.0095785 prot_P33121 [extracellular] + pmet_HMR_0421 [cytosol] → (6Z,9Z,12Z,15Z,18Z)-tetracosapentaenoyl-CoA [cytosol] + AMP [cytosol] + PPi [cytosol]
   Genes: ACSL1

549. (No4) (HMR_0421No4)
   0.0095785 prot_Q9ULC5 [extracellular] + pmet_HMR_0421 [cytosol] → (6Z,9Z,12Z,15Z,18Z)-tetracosapentaenoyl-CoA [cytosol] + AMP [cytosol] + PPi [cytosol]
   Genes: ACSL5

550. (arm) (arm_HMR_0425)
   (4Z,7Z,10Z,13Z,16Z)-DPA + ATP + CoA → pmet_HMR_0425  (cytosol)
   Genes: ACSL4 or ACSL3 or ACSL1 or ACSL5

551. (No1) (HMR_0425No1)
   0.0095785 prot_O60488 [extracellular] + pmet_HMR_0425 [cytosol] → (4Z,7Z,10Z,13Z,16Z)-docosapentaenoyl-CoA [cytosol] + AMP [cytosol] + PPi [cytosol]
   Genes: ACSL4

552. (reversible) (arm) (arm_HMR_0425_REV)
   (4Z,7Z,10Z,13Z,16Z)-docosapentaenoyl-CoA + AMP + PPi → pmet_HMR_0425_REV  (cytosol)
   Genes: ACSL4 or ACSL3 or ACSL1 or ACSL5

553. (reversible) (No1) (HMR_0425_REVNo1)
   0.00023148 prot_O60488 [extracellular] + pmet_HMR_0425_REV [cytosol] → (4Z,7Z,10Z,13Z,16Z)-DPA [cytosol] + ATP [cytosol] + CoA [cytosol]
   Genes: ACSL4

554. (reversible) (No2) (HMR_0425_REVNo2)
   0.00023148 prot_O95573 [extracellular] + pmet_HMR_0425_REV [cytosol] → (4Z,7Z,10Z,13Z,16Z)-DPA [cytosol] + ATP [cytosol] + CoA [cytosol]
   Genes: ACSL3

555. (reversible) (No3) (HMR_0425_REVNo3)
   0.00023148 prot_P33121 [extracellular] + pmet_HMR_0425_REV [cytosol] → (4Z,7Z,10Z,13Z,16Z)-DPA [cytosol] + ATP [cytosol] + CoA [cytosol]
   Genes: ACSL1

556. (reversible) (No4) (HMR_0425_REVNo4)
   0.00023148 prot_Q9ULC5 [extracellular] + pmet_HMR_0425_REV [cytosol] → (4Z,7Z,10Z,13Z,16Z)-DPA [cytosol] + ATP [cytosol] + CoA [cytosol]
   Genes: ACSL5

557. (No2) (HMR_0425No2)
   0.0095785 prot_O95573 [extracellular] + pmet_HMR_0425 [cytosol] → (4Z,7Z,10Z,13Z,16Z)-docosapentaenoyl-CoA [cytosol] + AMP [cytosol] + PPi [cytosol]
   Genes: ACSL3

558. (No3) (HMR_0425No3)
   0.0095785 prot_P33121 [extracellular] + pmet_HMR_0425 [cytosol] → (4Z,7Z,10Z,13Z,16Z)-docosapentaenoyl-CoA [cytosol] + AMP [cytosol] + PPi [cytosol]
   Genes: ACSL1

559. (No4) (HMR_0425No4)
   0.0095785 prot_Q9ULC5 [extracellular] + pmet_HMR_0425 [cytosol] → (4Z,7Z,10Z,13Z,16Z)-docosapentaenoyl-CoA [cytosol] + AMP [cytosol] + PPi [cytosol]
   Genes: ACSL5

560. (arm) (arm_HMR_0429)
   (11Z,14Z)-eicosadienoic acid + ATP + CoA → pmet_HMR_0429  (cytosol)
   Genes: ACSL4 or ACSL3 or ACSL1 or ACSL5

561. (No1) (HMR_0429No1)
   0.0095785 prot_O60488 [extracellular] + pmet_HMR_0429 [cytosol] → (11Z,14Z)-eicosadienoyl-CoA [cytosol] + AMP [cytosol] + PPi [cytosol]
   Genes: ACSL4

562. (reversible) (arm) (arm_HMR_0429_REV)
   (11Z,14Z)-eicosadienoyl-CoA + AMP + PPi → pmet_HMR_0429_REV  (cytosol)
   Genes: ACSL4 or ACSL3 or ACSL1 or ACSL5

563. (reversible) (No1) (HMR_0429_REVNo1)
   0.00023148 prot_O60488 [extracellular] + pmet_HMR_0429_REV [cytosol] → (11Z,14Z)-eicosadienoic acid [cytosol] + ATP [cytosol] + CoA [cytosol]
   Genes: ACSL4

564. (reversible) (No2) (HMR_0429_REVNo2)
   0.00023148 prot_O95573 [extracellular] + pmet_HMR_0429_REV [cytosol] → (11Z,14Z)-eicosadienoic acid [cytosol] + ATP [cytosol] + CoA [cytosol]
   Genes: ACSL3

565. (reversible) (No3) (HMR_0429_REVNo3)
   0.00023148 prot_P33121 [extracellular] + pmet_HMR_0429_REV [cytosol] → (11Z,14Z)-eicosadienoic acid [cytosol] + ATP [cytosol] + CoA [cytosol]
   Genes: ACSL1

566. (reversible) (No4) (HMR_0429_REVNo4)
   0.00023148 prot_Q9ULC5 [extracellular] + pmet_HMR_0429_REV [cytosol] → (11Z,14Z)-eicosadienoic acid [cytosol] + ATP [cytosol] + CoA [cytosol]
   Genes: ACSL5

567. (No2) (HMR_0429No2)
   0.0095785 prot_O95573 [extracellular] + pmet_HMR_0429 [cytosol] → (11Z,14Z)-eicosadienoyl-CoA [cytosol] + AMP [cytosol] + PPi [cytosol]
   Genes: ACSL3

568. (No3) (HMR_0429No3)
   0.0095785 prot_P33121 [extracellular] + pmet_HMR_0429 [cytosol] → (11Z,14Z)-eicosadienoyl-CoA [cytosol] + AMP [cytosol] + PPi [cytosol]
   Genes: ACSL1

569. (No4) (HMR_0429No4)
   0.0095785 prot_Q9ULC5 [extracellular] + pmet_HMR_0429 [cytosol] → (11Z,14Z)-eicosadienoyl-CoA [cytosol] + AMP [cytosol] + PPi [cytosol]
   Genes: ACSL5

570. (arm) (arm_HMR_0433)
   (13Z,16Z)-docosadienoic acid + ATP + CoA → pmet_HMR_0433  (cytosol)
   Genes: ACSL4 or ACSL3 or ACSL1 or ACSL5

571. (No1) (HMR_0433No1)
   0.0095785 prot_O60488 [extracellular] + pmet_HMR_0433 [cytosol] → (13Z,16Z)-docosadienoyl-CoA [cytosol] + AMP [cytosol] + PPi [cytosol]
   Genes: ACSL4

572. (reversible) (arm) (arm_HMR_0433_REV)
   (13Z,16Z)-docosadienoyl-CoA + AMP + PPi → pmet_HMR_0433_REV  (cytosol)
   Genes: ACSL4 or ACSL3 or ACSL1 or ACSL5

573. (reversible) (No1) (HMR_0433_REVNo1)
   0.00023148 prot_O60488 [extracellular] + pmet_HMR_0433_REV [cytosol] → (13Z,16Z)-docosadienoic acid [cytosol] + ATP [cytosol] + CoA [cytosol]
   Genes: ACSL4

574. (reversible) (No2) (HMR_0433_REVNo2)
   0.00023148 prot_O95573 [extracellular] + pmet_HMR_0433_REV [cytosol] → (13Z,16Z)-docosadienoic acid [cytosol] + ATP [cytosol] + CoA [cytosol]
   Genes: ACSL3

575. (reversible) (No3) (HMR_0433_REVNo3)
   0.00023148 prot_P33121 [extracellular] + pmet_HMR_0433_REV [cytosol] → (13Z,16Z)-docosadienoic acid [cytosol] + ATP [cytosol] + CoA [cytosol]
   Genes: ACSL1

576. (reversible) (No4) (HMR_0433_REVNo4)
   0.00023148 prot_Q9ULC5 [extracellular] + pmet_HMR_0433_REV [cytosol] → (13Z,16Z)-docosadienoic acid [cytosol] + ATP [cytosol] + CoA [cytosol]
   Genes: ACSL5

577. (No2) (HMR_0433No2)
   0.0095785 prot_O95573 [extracellular] + pmet_HMR_0433 [cytosol] → (13Z,16Z)-docosadienoyl-CoA [cytosol] + AMP [cytosol] + PPi [cytosol]
   Genes: ACSL3

578. (No3) (HMR_0433No3)
   0.0095785 prot_P33121 [extracellular] + pmet_HMR_0433 [cytosol] → (13Z,16Z)-docosadienoyl-CoA [cytosol] + AMP [cytosol] + PPi [cytosol]
   Genes: ACSL1

579. (No4) (HMR_0433No4)
   0.0095785 prot_Q9ULC5 [extracellular] + pmet_HMR_0433 [cytosol] → (13Z,16Z)-docosadienoyl-CoA [cytosol] + AMP [cytosol] + PPi [cytosol]
   Genes: ACSL5

580. (arm) (arm_HMR_0437)
   10,13,16-docosatrienoyl-CoA + AMP + PPi → pmet_HMR_0437  (cytosol)
   Genes: ACSL4 or ACSL3 or ACSL1 or ACSL5

581. (No1) (HMR_0437No1)
   0.00023148 prot_O60488 [extracellular] + pmet_HMR_0437 [cytosol] → 10,13,16-docosatriynoic acid [cytosol] + ATP [cytosol] + CoA [cytosol]
   Genes: ACSL4

582. (reversible) (arm) (arm_HMR_0437_REV)
   10,13,16-docosatriynoic acid + ATP + CoA → pmet_HMR_0437_REV  (cytosol)
   Genes: ACSL4 or ACSL3 or ACSL1 or ACSL5

583. (reversible) (No1) (HMR_0437_REVNo1)
   0.0095785 prot_O60488 [extracellular] + pmet_HMR_0437_REV [cytosol] → 10,13,16-docosatrienoyl-CoA [cytosol] + AMP [cytosol] + PPi [cytosol]
   Genes: ACSL4

584. (reversible) (No2) (HMR_0437_REVNo2)
   0.0095785 prot_O95573 [extracellular] + pmet_HMR_0437_REV [cytosol] → 10,13,16-docosatrienoyl-CoA [cytosol] + AMP [cytosol] + PPi [cytosol]
   Genes: ACSL3

585. (reversible) (No3) (HMR_0437_REVNo3)
   0.0095785 prot_P33121 [extracellular] + pmet_HMR_0437_REV [cytosol] → 10,13,16-docosatrienoyl-CoA [cytosol] + AMP [cytosol] + PPi [cytosol]
   Genes: ACSL1

586. (reversible) (No4) (HMR_0437_REVNo4)
   0.0095785 prot_Q9ULC5 [extracellular] + pmet_HMR_0437_REV [cytosol] → 10,13,16-docosatrienoyl-CoA [cytosol] + AMP [cytosol] + PPi [cytosol]
   Genes: ACSL5

587. (No2) (HMR_0437No2)
   0.00023148 prot_O95573 [extracellular] + pmet_HMR_0437 [cytosol] → 10,13,16-docosatriynoic acid [cytosol] + ATP [cytosol] + CoA [cytosol]
   Genes: ACSL3

588. (No3) (HMR_0437No3)
   0.00023148 prot_P33121 [extracellular] + pmet_HMR_0437 [cytosol] → 10,13,16-docosatriynoic acid [cytosol] + ATP [cytosol] + CoA [cytosol]
   Genes: ACSL1

589. (No4) (HMR_0437No4)
   0.00023148 prot_Q9ULC5 [extracellular] + pmet_HMR_0437 [cytosol] → 10,13,16-docosatriynoic acid [cytosol] + ATP [cytosol] + CoA [cytosol]
   Genes: ACSL5